One subsystem of 1316413.3 (emmamglass/Bacterial_Pathogens_GENRE_Database), a genome-scale metabolic model of Streptococcus salivarius: 27 reactions and 50 genes.
The model file names no subsystems; reactions are grouped by the subsystem or pathway that their identifiers have in BiGG, VMH, KEGG or MetaCyc, so a group may be only a fragment of its pathway.
Identifiers like ssah:HSISS4_01783 are KEGG genes, often of other species, which seem to stand in for this genome's matching genes.

reaction | equation | compartment | EC | gene rule | PMID
ALCOHOL-DEHYDROG-RXN | Ethanol + NAD ⇌ NADH + H+ + Acetaldehyde | cytosol | 1.1.1.1, 1.1.1.71 | ssah:HSISS4_01783 or ste:STER_0949 or ene:ENT_01630 or btc:CT43_CH3435 or ssah:HSISS4_01053 | -
DIHYDLIPACETRANS-RXN | Dihydrolipoamide + Acetyl-CoA ⇌ S-Acetyldihydrolipoamide + CoA | cytosol | 2.3.1.12 | strs:SSAL8618_05320 or ssah:HSISS4_00603 | -
2-(alpha-Hydroxyethyl)thiamine diphosphate:lipoamide | Lipoamide + 2-Hydroxyethyl-ThPP ⇌ TPP + S-Acetyldihydrolipoamide | cytosol | 1.2.4.1 | ssah:HSISS4_00912 or ssah:HSISS4_00911 or spy:SPy_1026 or salt:AO058_01055 or ppd:Ppro_1027 | -
pyruvate dehydrogenase E1 component alpha subunit | Pyruvate + TPP + H+ → CO2 + 2-Hydroxyethyl-ThPP | cytosol | 1.2.4.1, 2.2.1.6, 4.1.1.1 | strs:SSAL8618_09570 or ssah:HSISS4_00912 or stf:Ssal_00133 or ssah:HSISS4_00911 or spy:SPy_1026 or salt:AO058_01055 or ppd:Ppro_1027 or ssah:HSISS4_01025 | -
Phosphoglucomutase | Glucose-1-phosphate ⇌ D-glucose-6-phosphate | cytosol | 5.4.2.2, 5.4.2.5 | salx:SALLE_v1c03860 or stj:SALIVA_1246 or ssah:HSISS4_01102 or scp:HMPREF0833_10457 | -
Glucose-6-Phosphate Isomerase | D-glucose-6-phosphate ⇌ beta-D-Glucose 6-phosphate | cytosol | 5.1.3.15, 5.3.1.9 | ssr:SALIVB_0210 or eio:H9L01_02140 | -
Salicin 6-phosphate glucohydrolase | Salicin-6P + H2O ⇌ Saligenin + beta-D-Glucose 6-phosphate | cytosol | 3.2.1.86 | ssah:HSISS4_00899 or sof:NCTC11214_02786 or ssah:HSISS4_01546 | -
Arbutin 6-phosphate glucohydrolase | Arbutin-6P + H2O ⇌ Quinol + beta-D-Glucose 6-phosphate | cytosol | 3.2.1.86 | ssah:HSISS4_00899 or sof:NCTC11214_02786 or ssah:HSISS4_01546 | -
Glucokinase | ATP + beta-D-Glucose ⇌ ADP + H+ + beta-D-Glucose 6-phosphate | cytosol | 2.7.1.1, 2.7.1.2 | lam:LA2_04665 or myl:C3E77_01360 or strs:SSAL8618_04185 or lcr:LCRIS_00900 | -
Glucose-6-Phosphate Isomerase | beta-D-Glucose 6-phosphate ⇌ D-fructose-6-phosphate | cytosol | 5.3.1.9 | ssr:SALIVB_0210 or eio:H9L01_02140 | -
(S)-Lactate:NAD+ oxidoreductase | L-Lactate + NAD ⇌ NADH + Pyruvate + H+ | cytosol | 1.1.1.27 | ssr:SALIVB_0824 or ssah:HSISS4_00561 | -
ATP:pyruvate 2-O-phosphotransferase | ADP + Phosphoenolpyruvate + H+ ⇌ ATP + Pyruvate | cytosol | 2.7.1.40 | ssr:SALIVB_1191 | -
Protein-N(pai)-phosphohistidine:sugar N(pai)-phosphotransferase | Ursin + Protein N-pros-phosphohistidine ⇌ Arbutin-6P + Protein histidine | cytosol | 2.7.1.69 | cbe:Cbei_0699 or abae:CL176_06725 | -
Protein-N(pai)-phosphohistidine:sugar N(pai)-phosphotransferase | Salicin + Protein N-pros-phosphohistidine ⇌ Salicin-6P + Protein histidine | cytosol | 2.7.1.69 | cbe:Cbei_0699 or abae:CL176_06725 | -
Protein-N(pai)-phosphohistidine:sugar N(pai)-phosphotransferase | Protein N-pros-phosphohistidine + ALPHA-D-GLUCOSE ⇌ Protein histidine + 6-O-phosphonato-alpha-D-glucopyranose | cytosol | 2.7.1.69 | abae:CL176_06725 | -
ATP:alpha-D-glucose 6-phosphotransferase | ATP + ALPHA-D-GLUCOSE ⇌ ADP + H+ + 6-O-phosphonato-alpha-D-glucopyranose | cytosol | 2.7.1.1, 2.7.1.2 | lam:LA2_04665 or myl:C3E77_01360 or strs:SSAL8618_04185 or lcr:LCRIS_00900 | -
RXN-6182 | 6-O-phosphonato-alpha-D-glucopyranose ⇌ 6-O-phosphonato-beta-D-fructofuranose | cytosol | 5.3.1.9 | ssr:SALIVB_0210 or eio:H9L01_02140 | -
6-phosphofructokinase | ATP + 6-O-phosphonato-beta-D-fructofuranose ⇌ 1,6-di-O-phosphonato-beta-D-fructofuranose + ADP + H+ | cytosol | 2.7.1.11 | stj:SALIVA_0891 | -
1,6-Diphosphofructose aldolase | 1,6-di-O-phosphonato-beta-D-fructofuranose ⇌ Glycerone-phosphate + Glyceraldehyde3-phosphate | cytosol | 4.1.2.13 | ssr:SALIVB_2030 | -
Triosephosphate Isomerase | Glyceraldehyde3-phosphate ⇌ Glycerone-phosphate | cytosol | 5.3.1.1 | ssr:SALIVB_1601 | -
3-phosphoglyceraldehyde dehydrogenase | NAD + Phosphate + Glyceraldehyde3-phosphate ⇌ NADH + H+ + 1,3-Bisphospho-D-glycerate | cytosol | 1.2.1.12, 1.2.1.59 | ssah:HSISS4_01688 | -
3-PGK | ATP + 3-Phosphoglycerate ⇌ 1,3-Bisphospho-D-glycerate + ADP | cytosol | 2.7.2.3 | dsd:GD606_04755 or ssr:SALIVB_1914 | -
D-glyceraldehyde 3-phosphate:NADP+ oxidoreductase | H2O + NADP + Glyceraldehyde3-phosphate ⇌ NADPH + 2 H+ + 3-Phosphoglycerate | cytosol | 1.2.1.9 | ssr:SALIVB_1283 or ssah:HSISS4_00702 | -
2-Phospho-D-glycerate 2,3-phosphomutase | 3-Phosphoglycerate ⇌ 2-Phospho-D-glycerate | cytosol | 5.4.2.1, 5.4.2.11, 5.4.2.12 | ssah:HSISS4_00897 or strs:SSAL8618_05235 or seqi:A6J79_07920 or strs:SSAL8618_04680 | -
14-3-2-protein | 2-Phospho-D-glycerate ⇌ H2O + Phosphoenolpyruvate | cytosol | 4.2.1.11 | ssr:SALIVB_1438 | -
Enzyme N6-(Dihydrolipoyl)Lysine:Nad+ Oxidoreductase; Dihydrolipoyl Dehydrogenase | Dihydrolipoamide-E + NAD ⇌ Enzyme N6-(lipoyl)lysine + NADH + H+ | cytosol | 1.8.1.4 | ssah:HSISS4_00914 or ssah:HSISS4_00600 | -
Aldose 1-epimerase | D-Glucose ⇌ beta-D-Glucose | cytosol | 5.1.3.3 | ssv:SSU98_0443 or ssah:HSISS4_01239 | -

Genes: ssah:HSISS4_01783, ste:STER_0949, ene:ENT_01630, btc:CT43_CH3435, ssah:HSISS4_01053, strs:SSAL8618_09570, ssah:HSISS4_00912, stf:Ssal_00133, ssah:HSISS4_00911, spy:SPy_1026, salt:AO058_01055, ppd:Ppro_1027, ssah:HSISS4_01025, strs:SSAL8618_05320, ssah:HSISS4_00603, ssah:HSISS4_00899, sof:NCTC11214_02786, ssah:HSISS4_01546, salx:SALLE_v1c03860, stj:SALIVA_1246, ssah:HSISS4_01102, scp:HMPREF0833_10457, ssr:SALIVB_0824, ssah:HSISS4_00561, dsd:GD606_04755, ssr:SALIVB_1914, cbe:Cbei_0699, abae:CL176_06725, ssah:HSISS4_01688, ssr:SALIVB_1438, ssr:SALIVB_1283, ssah:HSISS4_00702, stj:SALIVA_0891, ssah:HSISS4_00897, strs:SSAL8618_05235, seqi:A6J79_07920, strs:SSAL8618_04680, ssr:SALIVB_1601, lam:LA2_04665, myl:C3E77_01360, strs:SSAL8618_04185, lcr:LCRIS_00900, ssah:HSISS4_00914, ssah:HSISS4_00600, ssr:SALIVB_1191, ssv:SSU98_0443, ssah:HSISS4_01239, ssr:SALIVB_2030, ssr:SALIVB_0210, eio:H9L01_02140

Subsystem: Glycolysis / Gluconeogenesis